AGORA2 Bifidobacterium dentium ATCC 27678: Glutamate metabolism
Organism: Bifidobacterium dentium ATCC 27678
8 reactions and 11 genes.

- D-Glutamate <=> L-glutamate in the cytosol. glutamate racemase (EC 5.1.1.3), encoded by 473819.7.1317.peg.
- 4-Aminobutanoate + 2-Oxoglutarate <=> L-glutamate + Succinic semialdehyde in the cytosol. 4-aminobutyrate transaminase (EC 2.6.1.19), encoded by 6666666.58910.peg.822.
- 2-Oxoglutarate + L-alanine <=> L-glutamate + Pyruvate in the cytosol. L-Alanine Transaminase (EC 2.6.1.2), encoded by 473819.7.1600.peg or 473819.7.1776.peg.
- ATP + L-glutamate + Ammonium => ADP + L-glutamine + H+ + phosphate in the cytosol. Glutamine Synthetase (EC 6.3.1.2), encoded by 473819.7.1381_18.peg or 473819.7.1623_18.peg.
- 2 L-glutamate + NADP+ <=> 2-Oxoglutarate + L-glutamine + H+ + NADPH in the cytosol. L-Glutamate:NADP+ oxidoreductase (transaminating) (EC 1.4.1.13), encoded by 6666666.58910.peg.1880 and 6666666.58910.peg.1881.
- 2-Oxoglutarate + L-glutamine + H+ + NADH => 2 L-glutamate + NAD+ in the cytosol. glutamate synthase (NADH2) (EC 1.4.1.13), encoded by 473819.7.1835_2.peg or 473819.7.1836_1.peg.
- L-glutamate + H+ => 4-Aminobutanoate + CO2 in the cytosol. Glutamate Decarboxylase (EC 4.1.1.15), encoded by 6666666.58910.peg.1235.
- 2-Oxoglutarate + L-glutamine + H+ + NADPH => 2 L-glutamate + NADP+ in the cytosol. glutamate synthase (NADPH) (EC 1.4.1.13), encoded by 6666666.58910.peg.1880 and 6666666.58910.peg.1881.